output_orthofinder_from_IAI1 (PaulineGHG/aucomana): inosine-5'-phosphate biosynthesis II
Organism: an organism or community that the file does not name
5 reactions and 5 genes.

reaction | equation | compartment | EC | gene rule | PMID
N5-carboxyaminoimidazole ribonucleotide synthase | 5-amino-1-(5-phospho-D-ribosyl)imidazole-4-carboxylate + 2 H+ <=> 5-amino-1-(5-phospho-β-D-ribosyl)imidazole + CO2 | cytosol | - | (EC042_0566) or (EC042_0565) | -
fused IMP cyclohydrolase; phosphoribosylaminoimidazolecarboxamide formyltransferase | IMP + H2O <=> 5-formamido-1-(5-phospho-D-ribosyl)-imidazole-4-carboxamide | cytosol | - | EC042_4373 | -
fused IMP cyclohydrolase; phosphoribosylaminoimidazolecarboxamide formyltransferase | an N10-formyltetrahydrofolate + 5-amino-1-(5-phospho-D-ribosyl)imidazole-4-carboxamide <=> a tetrahydrofolate + 5-formamido-1-(5-phospho-D-ribosyl)-imidazole-4-carboxamide | cytosol | - | EC042_4373 | -
phosphoribosylaminoimidazole-succinocarboxamide synthetase | ATP + L-aspartate + 5-amino-1-(5-phospho-D-ribosyl)imidazole-4-carboxylate => H+ + ADP + phosphate + 5'-phosphoribosyl-4-(N-succinocarboxamide)-5-aminoimidazole | cytosol | - | EC042_2677 | -
adenylosuccinate lyase | 5'-phosphoribosyl-4-(N-succinocarboxamide)-5-aminoimidazole <=> 5-amino-1-(5-phospho-D-ribosyl)imidazole-4-carboxamide + fumarate | cytosol | - | EC042_1202 | -